Cysteine and methionine metabolism in Natranaerobius thermophilus JW/NM-WN-LF
Subsystem of KBase model GCF_000020005.1, a genome-scale metabolic model of Natranaerobius thermophilus JW/NM-WN-LF. It holds 9 reactions and 13 genes.
The model file names no subsystems; reactions are grouped by the subsystem or pathway that their identifiers have in BiGG, VMH, KEGG or MetaCyc, so a group may be only a fragment of its pathway.

1. acetyl-CoA:L-serine O-acetyltransferase, EC 2.3.1.30
   Acetyl-CoA + L-Serine => CoA + O-Acetyl-L-serine  (cytosol)
   Genes: NTHER_RS00950

2. O3-acetyl-L-serine:hydrogen-sulfide 2-amino-2-carboxyethyltransferase, EC 2.5.1.47, 2.5.1.65
   H2S + O-Acetyl-L-serine => Acetate + L-Cysteine  (cytosol)
   Genes: NTHER_RS05530 and NTHER_RS08690 and NTHER_RS11695

3. L-Cysteine hydrogen-sulfide-lyase (deaminating; pyruvate-forming), EC 4.1.99.1, 4.4.1.1, 4.4.1.28
   H2O + L-Cysteine => NH3 + Pyruvate + H+ + H2S  (cytosol)
   Genes: NTHER_RS01580

4. 5-Methylthio-5-deoxy-D-ribose-1-phosphate ketol-isomerase, EC 5.3.1.23
   methylthioribose-1-phosphate <=> methylthioribulose-1-phosphate  (cytosol)
   Genes: NTHER_RS02235

5. S-adenosylmethioninamine:spermidine 3-aminopropyltransferase, EC 2.5.1.16, 2.5.1.22
   Spermidine + S-Adenosylmethioninamine => H+ + 5-Methylthioadenosine + Spermine  (cytosol)
   Genes: NTHER_RS04640

6. S-Adenosyl-L-homocysteine hydrolase, EC 3.3.1.1
   H2O + S-Adenosyl-homocysteine <=> Homocysteine + Adenosine  (cytosol)
   Genes: NTHER_RS05570 and NTHER_RS03510

7. 5-Methyltetrahydrofolate:L-homocysteine S-methyltransferase, EC 2.1.1.13
   Homocysteine + 5-Methyltetrahydrofolate <=> L-Methionine + Tetrahydrofolate  (cytosol)
   Genes: NTHER_RS03555

8. ATP:L-methionine S-adenosyltransferase, EC 2.5.1.6
   H2O + ATP + L-Methionine => Phosphate + PPi + S-Adenosyl-L-methionine + H+  (cytosol)
   Genes: NTHER_RS03520 and NTHER_RS11820

9. L-methionine:oxidized-thioredoxin S-oxidoreductase, EC 1.8.4.13, 1.8.4.14
   H2O + L-Methionine + trdox <=> L-Methionine S-oxide + trdrd  (cytosol)
   Genes: NTHER_RS03810

Genes: NTHER_RS00950, NTHER_RS05530, NTHER_RS08690, NTHER_RS11695, NTHER_RS02235, NTHER_RS01580, NTHER_RS03520, NTHER_RS11820, NTHER_RS03810, NTHER_RS04640, NTHER_RS03555, NTHER_RS05570, NTHER_RS03510